One subsystem of Sco4, a genome-scale metabolic model of Streptomyces coelicolor A3(2): 4 reactions and 1 gene.

reaction | equation | compartment | EC | gene rule | PMID
germicidine synthase (germicidin A) | H+ + 3-Oxoisohexanoyl-[acyl-carrier protein] + (2S)-ethylmalonyl-CoA -> CoA + CO2 + acyl carrier protein + germicidin A | cytoplasm | - | SCO7221 | -
germicidine synthase (germicidin B) | H+ + 3-Oxoante-isoheptanoyl-[acyl-carrier protein] + (S)-Methylmalonyl-CoA -> CoA + CO2 + acyl carrier protein + germicidin B | cytoplasm | - | SCO7221 | -
germicidine synthase (germicidin C) | H+ + 3-Oxoante-isoheptanoyl-[acyl-carrier protein] + (2S)-ethylmalonyl-CoA -> CoA + CO2 + acyl carrier protein + germicidin C | cytoplasm | - | SCO7221 | -
germicidine synthase (germicidin D) | H+ + 3-Oxoisohexanoyl-[acyl-carrier protein] + (S)-Methylmalonyl-CoA -> CoA + CO2 + acyl carrier protein + germicidin D | cytoplasm | - | SCO7221 | -

Subsystem: Germicidin Biosynthesis